Organism: Saccharomyces cerevisiae
Category: Metabolite Pathway / Metabolic

Summary
The biosynthesis of cardiolipin (CL) begins in the endoplasmic reticulum. Glycerone phosphate interacts with an NADPH resulting in the release of NADP and glycerol 3-phosphate. Glycerol 3-phosphate reacts with glycerol-3-phosphate O-acyltransferase resulting in the release of 1-acyl-sn-glycerol 3-phosphate (lysophosphatidic acid or LysoPA). The resulting compound reacts with an acyl-CoA via lysophosphatidate acyltransferase, resulting in the release of a phosphatidic acid (PA or 1,2-diacyl-sn-glycerol 3-phosphate). Phosphatidic acid is transported to the mitochondrial outer membrane. Once in, it gets transported into the mitochondrial inner membrane. The phosphatidic acid reacts with cytidine triphosphate through a phosphatidate cytidyltransferase resulting in the release of a CDP-diacylglycerol (CDP-DG). The resulting compound reacts with a glycerol 3-phosphate through a CDP-diacylglycerol-glycerol-3-phosphate 3-phosphatidyltransferase resulting in the release of cytidine monophosphate and phosphatidylglycerophosphate (PGP). PGP reacts with phosphatidylglycerophosphatase GEP4 resulting in the release of phosphatidylglycerol (PG). PG reacts with a CDP-DG through a cardiolipin synthase resulting in the release of CL and cytidine monophosphate. Cardiolipin remodelling begins with the removal of an acyl chain to form 1-monolysocardiolipin (1-MLCL) via the lipase Cld1p. This is followed by the enzyme Taz1p transferring an acyl chain from a phospholipid (e.g. phosphatidylcholine) to reform cardiolipin.

Reactions
1. Hydrogen Ion + Glycerone phosphate + NADPH => NADP + Glycerol 3-phosphate
2. (2E)-Hexadecenoyl-CoA + Glycerol 3-phosphate => Coenzyme A + 1-palmitoylglycerol 3-phosphate; enzyme: Glycerol-3-phosphate O-acyltransferase (GPT2, SCT1)
3. Palmityl-CoA + 1-palmitoylglycerol 3-phosphate => Coenzyme A + PA(14:0/16:1(9Z)); enzyme: oleoyl-CoA: lysophosphatidate acyltransferase (LOA1, ALE1, TGL4, SLC1, TGL5)
4. Transport: PA(14:0/16:1(9Z)) [Mitochondrial Outer Membrane] => PA(14:0/16:1(9Z)) [Inner Membrane]; transporter: Ups1/Mdm35p heterodimer (UPS1, MDM35)
5. Transport: PA(14:0/16:1(9Z)) [Endoplasmic Reticulum] => PA(14:0/16:1(9Z)) [Mitochondrial Outer Membrane]; transporter: ERMES COMPLEX (MMM1, MDM12, MDM10, MDM34)
6. Cytidine triphosphate + Hydrogen Ion + PA(14:0/16:1(9Z)) => CDP-DG(14:0/16:1(9Z)) + Pyrophosphate; enzyme: Phosphatidate cytidylyltransferase (CDS1, TAM41); EC 2.7.7.41
7. CDP-DG(14:0/16:1(9Z)) + Glycerol 3-phosphate => Cytidine monophosphate + PGP(14:0/16:1(9Z)) + Hydrogen Ion; enzyme: CDP-diacylglycerol--glycerol-3-phosphate 3-phosphatidyltransferase (PGS1); EC 2.7.8.5
8. Water + PGP(14:0/16:1(9Z)) => PG(14:0/16:1(9Z)) + Phosphate; enzyme: Phosphatidylglycerophosphatase GEP4, mitochondrial (GEP4); EC 3.1.3.27
9. CDP-DG(18:1(11Z)/24:0) + PG(14:0/16:1(9Z)) => Cytidine monophosphate + Hydrogen Ion + CL(14:0/16:1(9Z)/18:1(11Z)/24:0); enzyme: Cardiolipin synthase (CMP-forming) (CRD1); EC 2.7.8.41
10. CL(14:0/16:1(9Z)/18:1(11Z)/24:0) => CL(14:0/16:1(9Z)/18:1(11Z)/24:0) (the change is not specified)
11. CL(14:0/16:1(9Z)/18:1(11Z)/24:0) => 1-MLCL(0:0/16:0/16:0/16:0); enzyme: lipase Cldp1 (CENPK1137D_3078)
12. 1-MLCL(0:0/16:0/16:0/16:0) => 2-MLCL(16:0/16:0/16:0/0:0)
13. 2-MLCL(16:0/16:0/16:0/0:0) => 2-MLCL(16:0/16:0/16:0/0:0) (the change is not specified)
14. 2-MLCL(16:0/16:0/16:0/0:0) => CL(14:0/16:1(9Z)/18:1(11Z)/24:0); enzyme: transacylase Taz1p (CENPK1137D_1833)

Proteins
Glycerol-3-phosphate O-acyltransferase 2 (GPT2, P36148); Glycerol-3-phosphate O-acyltransferase 1 (SCT1, P32784); acyl-CoA:lyso-phospholipid acyltransferase (ALE1, Q08548); Probable 1-acyl-sn-glycerol-3-phosphate acyltransferase (SLC1, P33333); Lipase 4 (TGL4, P36165); Lysophosphatidic acid:oleoyl-CoA acyltransferase 1 (LOA1, Q06508); Lipase 5 (TGL5, Q12043); CDP-diacylglycerol--glycerol-3-phosphate 3-phosphatidyltransferase (PGS1, P25578); Phosphatidate cytidylyltransferase, mitochondrial (TAM41, P53230); Phosphatidylglycerophosphatase GEP4, mitochondrial (GEP4, P38812); Protein UPS1, mitochondrial (UPS1, Q05776); Mitochondrial distribution and morphology protein 34 (MDM34, P53083); Phosphatidate cytidylyltransferase (CDS1, P38221); Mitochondrial distribution and morphology protein 35 (MDM35, O60200); Maintenance of mitochondrial morphology protein 1 (MMM1, P41800); Mitochondrial distribution and morphology protein 10 (MDM10, P18409); Mitochondrial distribution and morphology protein 12 (MDM12, Q92328); Cardiolipin synthase (CMP-forming) (CRD1, Q07560); lipase Cldp1 (CENPK1137D_3078, N1P9W4); transacylase Taz1p (CENPK1137D_1833, N1NWI7)

Metabolites
(2E)-Hexadecenoyl-CoA; 1-MLCL(0:0/16:0/16:0/16:0); 1-palmitoylglycerol 3-phosphate; 2-MLCL(16:0/16:0/16:0/0:0); CDP-DG(14:0/16:1(9Z)); CDP-DG(18:1(11Z)/24:0); CL(14:0/16:1(9Z)/18:1(11Z)/24:0); Coenzyme A; Cytidine monophosphate; Cytidine triphosphate; Glycerol 3-phosphate; Glycerone phosphate; Hydrogen Ion; NADP; NADPH; PA(14:0/16:1(9Z)); PG(14:0/16:1(9Z)); PGP(14:0/16:1(9Z)); Palmityl-CoA; Phosphate; Pyrophosphate; Water

References
PMID 8196651, PMID 7961476, PMID 15210723, PMID 7476212, PMID 8789261, PMID 9169874, PMID 11544256, PMID 8196765, PMID 24374639, PMID 7608137, PMID 1332308, PMID 8972579, PMID 8203164

Pathway: Cardiolipin Biosynthesis CL(14:0/16:1(9Z)/18:1(11Z)/24:0) (SMP0008342, PW009200)